Cardiolipin Biosynthesis CL(22:5(7Z,10Z,13Z,16Z,19Z)/22:5(7Z,10Z,13Z,16Z,19Z)/14:0/18:4(6Z,9Z,12Z,15Z)) (SMP0342180)

Organism: Mus musculus
Category: Metabolite Pathway / Metabolic

Description:
Cardiolipin (CL) is an important component of the inner mitochondrial membrane where it constitutes about 20% of the total lipid composition. It is essential for the optimal function of numerous enzymes that are involved in mitochondrial energy metabolism (Wikipedia). Cardiolipin biosynthesis occurs mainly in the mitochondria, but there also exists an alternative synthesis route for CDP-diacylglycerol that takes place in the endoplasmic reticulum. This second route may supplement this pathway. All membrane-localized enzymes are coloured dark green in the image. First, dihydroxyacetone phosphate (or glycerone phosphate) from glycolysis is used by the cytosolic enzyme glycerol-3-phosphate dehydrogenase [NAD(+)] to synthesize sn-glycerol 3-phosphate. Second, the mitochondrial outer membrane enzyme glycerol-3-phosphate acyltransferase esterifies an acyl-group to the sn-1 position of sn-glycerol 3-phosphate to form 1-acyl-sn-glycerol 3-phosphate (lysophosphatidic acid or LPA). Third, the enzyme 1-acyl-sn-glycerol-3-phosphate acyltransferase converts LPA into phosphatidic acid (PA or 1,2-diacyl-sn-glycerol 3-phosphate) by esterifying an acyl-group to the sn-2 position of the glycerol backbone. PA is then transferred to the inner mitochondrial membrane to continue cardiolipin synthesis. Fourth, magnesium-dependent phosphatidate cytidylyltransferase catalyzes the conversion of PA into CDP-diacylglycerol. Fifth, CDP-diacylglycerol--glycerol-3-phosphate 3-phosphatidyltransferase synthesizes phosphatidylglycerophosphate (PGP). Sixth, phosphatidylglycerophosphatase and protein-tyrosine phosphatase dephosphorylates PGP to form phosphatidylglycerol (PG). Last, cardiolipin synthase catalyzes the synthesis of cardiolipin by transferring a phosphatidyl group from a second CDP-diacylglycerol to PG. It requires a divalent metal cation cofactor.

References:
PMID 3027100, PMID 3755721, PMID 3015943, PMID 1721057, PMID 16682971, PMID 16141072